One subsystem of Path2Models BMID000000140566, a genome-scale metabolic model of Bos taurus: 17 reactions and 29 genes.
The model assigns no subsystems; reactions are grouped by the KEGG pathway of their KEGG reaction, so a group may be only a fragment of its pathway. Arrows are two-way because the pipeline did not curate directions.

- 2 UDP + MNXM9272 <-> 2 UDP-alpha-D-galactose + MNXM9279 in the intracellular. UDP-galactose:N-acetyl-beta-D-glucosaminylglycopeptide beta-1,4-galactosyltransferase (EC 2.4.1.38), encoded by B4GALT2 or B4GALT1 or B4GALT3.
- GDP-beta-L-fucose(2-) + MNXM4136 <-> GDP(2-) + MNXM9279 in the intracellular. MNXR59989_i (EC 2.4.1.68), encoded by FUT8.
- GDP-alpha-D-mannose + MNXM9326 <-> GDP(2-) + (alpha-D-Mannosyl)4-beta-D-mannosyl-diacetylchitobiosyldiphosphodolichol in the intracellular. glycosyl transferase family 1 protein (EC 2.4.1.131), encoded by ALG11.
- Dolichyl phosphate + MNXM9262 <-> Dolichyl phosphate D-mannose + (alpha-D-Mannosyl)4-beta-D-mannosyl-diacetylchitobiosyldiphosphodolichol in the intracellular. R06258_c (EC 2.4.1.258), encoded by ALG3.
- Dolichyl phosphate + MNXM9273 <-> Dolichyl phosphate D-mannose + MNXM9265 in the intracellular. MNXR36298_i (EC 2.4.1.260), encoded by ALG12.
- Dolichyl phosphate D-mannose + MNXM9273 <-> (alpha-D-Mannosyl)8-beta-D-mannosyl-diacetylchitobiosyldiphosphodolichol + Dolichyl phosphate in the intracellular. R06261_c (EC 2.4.1.261), encoded by ALG9.
- GDP(2-) + alpha-D-Mannosyl-beta-D-mannosyl-diacetylchitobiosyldiphosphodolichol <-> beta-D-Mannosyldiacetylchitobiosyldiphosphodolichol + GDP-alpha-D-mannose in the intracellular. GDPmannose:glycolipid 1,3-alpha-D-mannosyltransferase (EC 2.4.1.132), encoded by ALG2.
- GDP(2-) + beta-D-Mannosyldiacetylchitobiosyldiphosphodolichol <-> N,N'-Diacetylchitobiosyldiphosphodolichol + GDP-alpha-D-mannose in the intracellular. GDPmannose:chitobiosyldiphosphodolichol beta-D-mannosyltransferase (EC 2.4.1.142), encoded by ALG1.
- H(+) + UDP + N,N'-Diacetylchitobiosyldiphosphodolichol <-> UDP-N-acetyl-alpha-D-glucosamine(2-) + N-Acetyl-D-glucosaminyldiphosphodolichol in the intracellular. UDP-N-acetyl-D-glucosamine:N-acetyl-D-glucosaminyl diphosphodolichol N-acetyl-D-glucosaminyltransferase (EC 2.4.1.141), encoded by ALG14 or ALG13.
- UDP + MNXM9270 <-> MNXM4136 + UDP-N-acetyl-alpha-D-glucosamine(2-) in the intracellular. MNXR59988_i (EC 2.4.1.145), encoded by MGAT4A or MGAT4B.
- UDP + MNXM9313 <-> UDP-N-acetyl-alpha-D-glucosamine(2-) + MNXM9328 in the intracellular. R05983_c (EC 2.4.1.101), encoded by MGAT1.
- 4 H2O + MNXM6479 <-> 4 D-mannopyranose + MNXM9328 in the intracellular. R05982_c (EC 3.2.1.113), encoded by LOC100336900 or MAN1A1 or MAN1A2 or MAN1C1.
- 2 H2O + MNXM9313 <-> 2 D-mannopyranose + MNXM7900 in the intracellular. R05984_c (EC 3.2.1.114), encoded by MAN2A1 or MAN2A2.
- H2O + MNXM6479 <-> D-mannopyranose + MNXM7899 in the intracellular. alpha 1,2-mannosyloligosaccharide alpha-D-mannohydrolase (EC 3.2.1.113), encoded by LOC100336900 or MAN1A1 or MAN1A2 or MAN1C1.
- GDP-alpha-D-mannose + MNXM9296 <-> GDP(2-) + MNXM9326 in the intracellular. GDP-mannose:glycolipid 1,2-alpha-D-mannosyltransferase (EC 2.4.1.131), encoded by ALG11.
- GDP(2-) + MNXM9296 <-> alpha-D-Mannosyl-beta-D-mannosyl-diacetylchitobiosyldiphosphodolichol + GDP-alpha-D-mannose in the intracellular. GDP-D-mannose:D-Man-alpha-(1->3)-D-Man-beta-(1->4)-D-GlcNAc-beta-(1->4)-D-GlcNAc-diphosphodolichol alpha-6-mannosyltransferase (EC 2.4.1.257), encoded by ALG2.
- Dolichyl diphosphate + MNXM9288 <-> Protein asparagine + MNXM9308 in the intracellular. R05976_c (EC 2.4.99.18), encoded by STT3B or STT3A or RPN1 or DDOST or RPN2 or LOC539818 or DAD1 or TUSC3.

Subsystem: Various types of N-glycan biosynthesis